Limosilactobacillus reuteri KUB-AC5 GSMM (r-kasidit/synbio-tutorial): energy metabolism
Organism: Limosilactobacillus reuteri
11 reactions and 20 genes.

reaction | equation | compartment | EC | gene rule | PMID
NADPH12: Quinone oxidoreductase | H+ + NADPH + Ubiquinone-8 -> NADP+ + Ubiquinol-8 | cytosol | 7.1.1.2 | AC5u0009GL001208 | -
PPK2r: polyphosphate kinase | ATP + Diphosphate -> ADP + Inorganic triphosphate | cytosol | 2.7.4.1 | AC5u0009GL000770 | -
ATPS3r: ATP synthase (three protons for one ATP) | ADP [cytosol] + 3 H+ [extracellular space] + Phosphate [cytosol] <-> ATP [cytosol] + H2O [cytosol] + 2 H+ [cytosol] | several | 7.1.2.2 | AC5u0009GL000103 or AC5u0009GL000106 or AC5u0009GL000107 or AC5u0009GL000108 or AC5u0009GL000110 or AC5u0009GL000105 or AC5u0009GL000104 | -
PPA: inorganic diphosphatase | H2O + Diphosphate -> H+ + 2 Phosphate | cytosol | 3.6.1.1 | AC5u0009GL001551 | -
ATPM: ATP maintenance requirment | ATP + H2O -> ADP + H+ + Phosphate | cytosol | 3.6.1.15, 3.6.1.3, 3.6.1.5, 3.6.1.8, 3.6.3.1, 3.6.3.10, 3.6.3.11, 3.6.3.12, 3.6.3.14, 3.6.3.15, 3.6.3.16, 3.6.3.17, 3.6.3.18, 3.6.3.19, 3.6.3.2, 3.6.3.20, 3.6.3.21, 3.6.3.22, 3.6.3.23, 3.6.3.24, 3.6.3.25, 3.6.3.26, 3.6.3.27, 3.6.3.28, 3.6.3.29, 3.6.3.3, 3.6.3.30, 3.6.3.31, 3.6.3.32, 3.6.3.33, 3.6.3.34, 3.6.3.35, 3.6.3.36, 3.6.3.37, 3.6.3.38, 3.6.3.39, 3.6.3.4, 3.6.3.40, 3.6.3.41, 3.6.3.42, 3.6.3.43, 3.6.3.44, 3.6.3.46, 3.6.3.47, 3.6.3.48, 3.6.3.49, 3.6.3.5, 3.6.3.50, 3.6.3.51, 3.6.3.52, 3.6.3.53, 3.6.3.54, 3.6.3.6, 3.6.3.7, 3.6.3.8, 3.6.3.9, 3.6.4.1, 3.6.4.10, 3.6.4.11, 3.6.4.12, 3.6.4.13, 3.6.4.2, 3.6.4.3, 3.6.4.4, 3.6.4.5, 3.6.4.6, 3.6.4.7, 3.6.4.8, 3.6.4.9 | AC5u0009GL001532 | -
NOX1: NADH oxidase (H2O2 forming) | H+ + NADH + O2 -> NAD+ + Hydrogen peroxide | cytosol | 1.6.3.1, 1.6.3.3 | - | -
NOX2: NADH oxidase (H2O forming) | 2 H+ + 2 NADH + O2 -> 2 H2O + 2 NAD+ | cytosol | 1.6.3.4 | AC5u0009GL000396 | -
HL_FE2abc: Iron (II) transport via ABC system | ATP [cytosol] + H2O [cytosol] + Fe2+ [extracellular space] -> ADP [cytosol] + Fe2+ [cytosol] + H+ [cytosol] + Phosphate [cytosol] | several | - | AC5u0009GL001764 | -
CYTB_B2: menaquinol oxidase (7:1 protons) | 2 H+ [cytosol] + Menaquinol 7 [cytosol] + 0.5 O2 [cytosol] -> H2O [cytosol] + 2 H+ [extracellular space] + Menaquinone 7 [cytosol] | several | 7.1.1.5 | AC5u0009GL000677 or AC5u0009GL000678 or AC5u0009GL000679 or AC5u0009GL000680 or AC5u0009GL000676 | -
NADH4: NADH dehydrogenase (Menaquinone 7 & no proton) | H+ + Menaquinone 7 + NADH -> Menaquinol 7 + NAD+ | cytosol | - | AC5u0009GL000675 | -
FRD: fumarate reductase | Fumarate + Menaquinol 7 -> Menaquinone 7 + Succinate | cytosol | 1.3.5.1, 1.3.5.4 | AC5u0009GL001117 | -